Carbon fixation in photosynthetic organisms in an organism or community that the file does not name
Subsystem of Bifidobacterium_18 (cgj-tang/MAMBO_MCMC_run), a genome-scale metabolic model of an organism or community that the file does not name. It holds 3 reactions and 3 genes.
The model file names no subsystems; reactions are grouped by the subsystem or pathway that their identifiers have in BiGG, VMH, KEGG or MetaCyc, so a group may be only a fragment of its pathway.

1. D-Fructose 6-phosphate:D-glyceraldehyde-3-phosphate glycolaldehyde, EC 2.2.1.1
   D-fructose-6-phosphate + Glyceraldehyde3-phosphate ⇌ D-Xylulose5-phosphate + D-Erythrose4-phosphate  (cytosol_0)
   Genes: kb|g.3517.peg.340

2. Sedoheptulose 1,7-bisphosphate D-glyceraldehyde-3-phosphate-lyase, EC 4.1.2.-, 4.1.2.13
   Sedoheptulose 1,7-bisphosphate ⇌ Glycerone-phosphate + D-Erythrose4-phosphate  (cytosol_0)
   Genes: kb|g.3517.peg.1493

3. D-Fructose-6-phosphate D-erythrose-4-phosphate-lyase, EC 4.1.2.22
   Phosphate + H+ + D-fructose-6-phosphate → H2O + Acetylphosphate + D-Erythrose4-phosphate  (cytosol_0)
   Genes: kb|g.3517.peg.947